Pathway: Cyanoamino acid metabolism - Vibrio cholerae O49 1154-74
KEGG pathway vcx00460
Organism: Vibrio cholerae O49 1154-74 (Prokaryotes > Bacteria > other Gammaproteobacteria > Vibrio)
The steps and any description are KEGG's general ones. This genome's genes are matched to them by orthology.
Class: Metabolism > Metabolism of other amino acids

Reactions
* L-Asparagine => L-Aspartate. L-Asparagine + H2O <=> L-Aspartate + Ammonia (R00485, EC 3.5.1.1). Catalysed by L-asparaginase: VAA049_884; L-asparaginase / beta-aspartyl-peptidase: VAA049_294.
* 3-Cyano-L-alanine => gamma-Glutamyl-beta-cyanoalanine. 3-Cyano-L-alanine + L-Glutamate <=> gamma-Glutamyl-beta-cyanoalanine + H2O (R03970, EC 2.3.2.2). Catalysed by gamma-glutamyltranspeptidase / glutathione hydrolase: ggt (VAA049_3506).
* 3-Aminopropiononitrile => gamma-Glutamyl-beta-aminopropiononitrile. 3-Aminopropiononitrile + L-Glutamate <=> gamma-Glutamyl-beta-aminopropiononitrile + H2O (R03971, EC 2.3.2.2). Catalysed by gamma-glutamyltranspeptidase / glutathione hydrolase: ggt.
* Glycine <=> L-Serine. 5,10-Methylenetetrahydrofolate + Glycine + H2O <=> Tetrahydrofolate + L-Serine (R00945, EC 2.1.2.1). Catalysed by glycine hydroxymethyltransferase: VAA049_1650, VAA049_2803.
